Glyoxylate and dicarboxylate metabolism in an organism or community that the file does not name
Subsystem of gapfilled_cpd00345_c0 (C-CoMP-STC/GEM-mit1002), a genome-scale metabolic model of an organism or community that the file does not name. It holds 14 reactions and 15 genes.
The model file names no subsystems; reactions are grouped by the subsystem or pathway that their identifiers have in BiGG, VMH, KEGG or MetaCyc, so a group may be only a fragment of its pathway.

reaction | equation | compartment | EC | gene rule | PMID
(R)-Glycerate:NAD+ oxidoreductase | NAD + Glycerate ⇌ NADH + H+ + Tartronate semialdehyde | cytosol | 1.1.1.60 | 1897 | -
hydroxypyruvate aldose-ketose-isomerase | Hydroxypyruvate ⇌ Tartronate semialdehyde | cytosol | 5.3.1.22 | 354 | -
(R)-Glycerate:NADP+ oxidoreductase | NADP + Glycerate ⇌ NADPH + H+ + Tartronate semialdehyde | cytosol | 1.1.1.60 | 1897 | -
isocitrate glyoxylate-lyase (succinate-forming) | Isocitrate ⇌ Succinate + Glyoxalate | cytosol | 4.1.3.1 | 2733 | -
4-hydroxy-2-oxoglutarate glyoxylate-lyase (pyruvate-forming) | 4-Hydroxy-2-oxoglutarate ⇌ Pyruvate + Glyoxalate | cytosol | 4.1.3.16, 4.1.3.42 | (2320 or 2349) and (2320 or 2349) | -
Glycolate:NAD+ oxidoreductase | NAD + Glycolate ⇌ NADH + Glyoxalate + H+ | cytosol | 1.1.1.26, 1.1.1.29, 1.1.99.14 | - | -
Glycolate:NADP+ oxidoreductase | NADP + Glycolate ⇌ NADPH + Glyoxalate + H+ | cytosol | 1.1.1.26, 1.1.1.79 | - | -
hydrogen-peroxide:hydrogen-peroxide oxidoreductase | 2 H2O + O2 → 2 H2O2 | cytosol | 1.11.1.21, 1.11.1.6 | 3418 or 447 or 2381 or 3236 or 2428 | -
10-Formyltetrahydrofolate amidohydrolase | H2O + 10-Formyltetrahydrofolate → Formate + H+ + Tetrahydrofolate | cytosol | 3.5.1.10 | 387 | -
Formate:NAD+ oxidoreductase | NAD + Formate → NADH + CO2 | cytosol | 1.17.1.9, 1.2.1.2 | 1644 | -
glycine synthase | NAD + Glycine + Tetrahydrofolate ⇌ NADH + CO2 + NH3 + 5-10-Methylenetetrahydrofolate | cytosol | 1.4.4.2, 1.8.1.4, 2.1.2.10 | - | -
L-Glutamate:ferredoxin oxidoreductase (transaminating) | 2 L-Glutamate + 2 Oxidizedferredoxin ⇌ 2-Oxoglutarate + L-Glutamine + 2 H+ + 2 Reducedferredoxin | cytosol | 1.4.7.1 | 2045 | -
2-Phosphoglycolate phosphohydrolase | H2O + 2-Phosphoglycolate → Phosphate + Glycolate | cytosol | 3.1.3.18 | 2146 or 1657 | -
glycolaldehyde:NAD+ oxidoreductase | H2O + NAD + Glycolaldehyde → NADH + 2 H+ + Glycolate | cytosol | 1.2.1.21 | - | -

Genes: 1897, 2733, 354, 3418, 447, 2381, 3236, 2428, 2320, 2349, 387, 2045, 1644, 2146, 1657